One subsystem of Bifidobacterium_animalis_subsp__lactis_DSM_10140_SEED_model (Waschina/gapseqEval), a genome-scale metabolic model of Bifidobacterium animalis: 11 reactions and 5 genes.
The model file names no subsystems; reactions are grouped by the subsystem or pathway that their identifiers have in BiGG, VMH, KEGG or MetaCyc, so a group may be only a fragment of its pathway.

1. L-Tyrosine:2-oxoglutarate aminotransferase, EC 2.6.1.1, 2.6.1.5, 2.6.1.57
   2-Oxoglutarate + L-Tyrosine <=> L-Glutamate + p-hydroxyphenylpyruvate  (cytosol_0)
   Genes: (fig|555970.3.peg.258 or fig|555970.3.peg.312 or fig|555970.3.peg.842 or fig|555970.3.peg.1274) or fig|555970.3.peg.258 or (fig|555970.3.peg.1227 and unknown gene)

2. O-Succinylbenzoate:CoA ligase (AMP-forming), EC 6.2.1.26
   CoA + Succinylbenzoate + ATP <=> PPi + H+ + Succinylbenzoyl-CoA + AMP  (cytosol_0)
   Genes: unknown gene

3. rxn03397_c0, EC 2.1.1.201
   2-Octaprenyl-6-methoxy-1,4-benzoquinone + S-Adenosyl-L-methionine => 2-Octaprenyl-3-methyl-6-methoxy-1,4-benzoquinone + H+ + S-Adenosyl-homocysteine  (cytosol_0)
   Genes: unknown gene

4. 2 Octaprenyl 3 methyl 6 methoxy 1 4 benzoquinone NADPH2 oxygen oxidoreductase, EC 1.14.13.-
   2-Octaprenyl-3-methyl-6-methoxy-1,4-benzoquinone + H+ + O2 + NADPH => NADP + 2-Octaprenyl-3-methyl-5-hydroxy-6-methoxy-1,4-benzoquinone + H2O  (cytosol_0)
   Genes: unknown gene

5. 3-demethylubiquinone-9 3-o-methyltransferase, EC 2.1.1.64
   2-Octaprenyl-3-methyl-5-hydroxy-6-methoxy-1,4-benzoquinone + S-Adenosyl-L-methionine => Ubiquinone-8 + H+ + S-Adenosyl-homocysteine  (cytosol_0)
   Genes: unknown gene

6. Chorismate hydroxymutase, EC 5.4.4.2, 5.4.99.6
   Chorismate <=> Isochorismate  (cytosol_0)
   Genes: unknown gene

7. S adenosyl L methionine 3 all trans octaprenylbenzene 1 2 diol 2 O methyltransferase, EC 2.1.1.222
   2-Octaprenyl-6-hydroxyphenol + S-Adenosyl-L-methionine => H+ + 2-Octaprenyl-6-methoxyphenol + S-Adenosyl-homocysteine  (cytosol_0)
   Genes: unknown gene

8. 1R 6R 6 hydroxy 2 succinylcyclohexa 2 4 diene 1 carboxylate hydrolyase 2 succinylbenzoate forming, EC 4.2.1.113
   H2O + Succinylbenzoate <=> SHCHC  (cytosol_0)
   Genes: unknown gene

9. chorismate pyruvate-lyase (4-hydroxybenzoate-forming), EC 4.1.3.40
   Chorismate => 4-Hydroxybenzoate + Pyruvate  (cytosol_0)
   Genes: unknown gene

10. all trans octaprenyl diphosphate 4 hydroxybenzoate 3 octaprenyltransferase, EC 2.5.1.-, 2.5.1.39
   4-Hydroxybenzoate + Farnesylfarnesylgeraniol => H+ + PPi + 3-Octaprenyl-4-hydroxybenzoate  (cytosol_0)
   Genes: unknown gene

11. 3 octaprenyl 4 hydroxybenzoate carboxy lyase, EC 4.1.1.-
   H+ + 3-Octaprenyl-4-hydroxybenzoate => 2-Octaprenylphenol + CO2  (cytosol_0)
   Genes: unknown gene

Genes: fig|555970.3.peg.258, fig|555970.3.peg.312, fig|555970.3.peg.842, fig|555970.3.peg.1274, fig|555970.3.peg.1227

Subsystem: Ubiquinone and other terpenoid-quinone biosynthesis